Cardiolipin Biosynthesis CL(10:0/14:1(11Z)/22:0/26:1(9Z)) (PW004478)

Organism: Saccharomyces cerevisiae S288C
Source: YMDB

Reactions of these enzymes among the pathway's metabolites
1. PA(10:0/14:1(11Z)) + Hydrogen Ion + Cytidine triphosphate => Pyrophosphate + CDP-DG(10:0/14:1(11Z)); enzyme: Phosphatidate cytidylyltransferase (CDS1), Phosphatidate cytidylyltransferase, mitochondrial (TAM41)
2. CDP-DG(10:0/14:1(11Z)) + Glycerol 3-phosphate => PGP(16:0/16:0) + Hydrogen Ion + Cytidine monophosphate; enzyme: CDP-diacylglycerol--glycerol-3-phosphate 3-phosphatidyltransferase (PGS1)
3. PGP(16:0/16:0) + water => phosphate + PG(16:0/16:0); enzyme: Phosphatidylglycerophosphatase GEP4, mitochondrial (GEP4)
4. PG(16:0/16:0) + CDP-DG(22:0/26:1(9Z)) => Cytidine monophosphate + Hydrogen Ion + CL(10:0/14:1(11Z)/22:0/26:1(9Z)); enzyme: Cardiolipin synthase (CRD1)
5. CL(10:0/14:1(11Z)/22:0/26:1(9Z)) => 1-MLCL(0:0/16:0/16:0/16:0); enzyme: Cld1p (N1P9W4)
6. 2-MLCL(16:0/16:0/16:0/0:0) => CL(10:0/14:1(11Z)/22:0/26:1(9Z)); enzyme: Taz1p (N1NWI7)

Proteins
Probable 1-acyl-sn-glycerol-3-phosphate acyltransferase (SLC1, YDL052C, P33333); Glycerol-3-phosphate O-acyltransferase 1 (GPT1, YBL011W, P32784); Glycerol-3-phosphate O-acyltransferase 2 (GPT2, YKR067W, P36148); Lysophospholipid acyltransferase (ALE1, YOR175C, Q08548); CDP-diacylglycerol--glycerol-3-phosphate 3-phosphatidyltransferase (PGS1, YCL004W, P25578); Phosphatidate cytidylyltransferase (CDS1, YBR029C, P38221); Cardiolipin synthase (CRD1, YDL142C, Q07560); Lipase 5 (TGL5, YOR081C, Q12043); Lipase 4 (TGL4, YKR089C, P36165); Phosphatidylglycerophosphatase GEP4, mitochondrial (GEP4, YHR100C, P38812); Taz1p (N1NWI7); Cld1p (N1P9W4); Mitochondrial distribution and morphology protein 35 (MDM35, YKL053C-A, O60200); Mitochondrial distribution and morphology protein 10 (MDM10, YAL010C, P18409); Maintenance of mitochondrial morphology protein 1 (MMM1, YLL006W, P41800); Mitochondrial distribution and morphology protein 34 (MDM34, YGL219C, P53083); Phosphatidate cytidylyltransferase, mitochondrial (TAM41, YGR046W, P53230); Protein UPS1, mitochondrial (UPS1, YLR193C, Q05776); Lysophosphatidic acid:oleoyl-CoA acyltransferase 1 (LOA1, YPR139C, Q06508); Mitochondrial distribution and morphology protein 12 (MDM12, YOL009C, Q92328)

Metabolites
Coenzyme A; Glycerol 3-phosphate; Pyrophosphate; LPA(16:0/0:0); Cytidine triphosphate; Palmityl-CoA; Dihydroxyacetone phosphate; Cytidine monophosphate; NADPH; NADP; hexadec-2-enoyl-CoA; palmitoyl-CoA; hydron; water; phosphate; PA(16:0/16:1(9Z)); CL(10:0/14:1(11Z)/22:0/26:1(9Z)); 1-MLCL(0:0/16:0/16:0/16:0); 2-MLCL(16:0/16:0/16:0/0:0); CDP-DG(10:0/14:1(11Z)); CDP-DG(22:0/26:1(9Z)); PA(10:0/14:1(11Z)); PGP(16:0/16:0); PG(16:0/16:0); Glycerone phosphate